Path2Models BMID000000140506: Reactions with no subsystem (part 6 of 6)
Organism: Nakamurella multipartita (strain ATCC 700099 / DSM 44233 / JCM 9543 / Y-104)
824 reactions and 667 genes.

- protein polypeptide chain <-> a peptide in the intracellular. MNXR61742_i (EC 3.4.11.15, 3.4.11.20, 3.4.11.21, 3.4.11.3, 3.4.11.6, 3.4.18.1, 3.4.21.-, 3.4.21.1, 3.4.21.10, 3.4.21.100, 3.4.21.102, 3.4.21.103, 3.4.21.106, 3.4.21.107, 3.4.21.108, 3.4.21.109, 3.4.21.112, 3.4.21.117, 3.4.21.118, 3.4.21.12, 3.4.21.19, 3.4.21.2, 3.4.21.20, 3.4.21.25, 3.4.21.26, 3.4.21.3, 3.4.21.34, 3.4.21.35, 3.4.21.36, 3.4.21.37, 3.4.21.39, 3.4.21.4, 3.4.21.48, 3.4.21.49, 3.4.21.50, 3.4.21.53, 3.4.21.57, 3.4.21.59, 3.4.21.61, 3.4.21.62, 3.4.21.63, 3.4.21.64, 3.4.21.65, 3.4.21.66, 3.4.21.67, 3.4.21.70, 3.4.21.71, 3.4.21.76, 3.4.21.78, 3.4.21.79, 3.4.21.80, 3.4.21.81, 3.4.21.82, 3.4.21.90, 3.4.21.91, 3.4.21.92, 3.4.21.93, 3.4.21.94, 3.4.21.96, 3.4.21.97, 3.4.21.99, 3.4.22.1, 3.4.22.10, 3.4.22.15, 3.4.22.16, 3.4.22.2, 3.4.22.25, 3.4.22.27, 3.4.22.3, 3.4.22.30, 3.4.22.31, 3.4.22.32, 3.4.22.33, 3.4.22.34, 3.4.22.35, 3.4.22.37, 3.4.22.38, 3.4.22.39, 3.4.22.41, 3.4.22.42, 3.4.22.43, 3.4.22.44, 3.4.22.46, 3.4.22.47, 3.4.22.48, 3.4.22.50, 3.4.22.51, 3.4.22.52, 3.4.22.6, 3.4.22.67, 3.4.22.7, 3.4.22.8, 3.4.23.1, 3.4.23.12, 3.4.23.16, 3.4.23.18, 3.4.23.19, 3.4.23.2, 3.4.23.20, 3.4.23.21, 3.4.23.22, 3.4.23.23, 3.4.23.24, 3.4.23.25, 3.4.23.26, 3.4.23.28, 3.4.23.29, 3.4.23.3, 3.4.23.30, 3.4.23.31, 3.4.23.32, 3.4.23.34, 3.4.23.40, 3.4.23.41, 3.4.23.42, 3.4.23.44, 3.4.23.47, 3.4.23.49, 3.4.23.5, 3.4.24.1, 3.4.24.11, 3.4.24.12, 3.4.24.15, 3.4.24.17, 3.4.24.18, 3.4.24.20, 3.4.24.21, 3.4.24.22, 3.4.24.23, 3.4.24.24, 3.4.24.25, 3.4.24.26, 3.4.24.27, 3.4.24.28, 3.4.24.29, 3.4.24.30, 3.4.24.31, 3.4.24.33, 3.4.24.34, 3.4.24.35, 3.4.24.36, 3.4.24.37, 3.4.24.38, 3.4.24.39, 3.4.24.40, 3.4.24.41, 3.4.24.42, 3.4.24.43, 3.4.24.44, 3.4.24.45, 3.4.24.46, 3.4.24.47, 3.4.24.48, 3.4.24.49, 3.4.24.50, 3.4.24.51, 3.4.24.52, 3.4.24.53, 3.4.24.54, 3.4.24.6, 3.4.24.60, 3.4.24.61, 3.4.24.62, 3.4.24.63, 3.4.24.65, 3.4.24.66, 3.4.24.67, 3.4.24.69, 3.4.24.72, 3.4.24.73, 3.4.24.74, 3.4.24.78, 3.4.24.81, 3.4.24.83, 3.4.24.85, 3.4.25.1, 5.3.4.1), encoded by MetaCyc_GHQL_759_MONOMER or MetaCyc_GHQL_606_MONOMER or MetaCyc_GHQL_4208_MONOMER or MetaCyc_GHQL_1878_MONOMER or MetaCyc_GHQL_1879_MONOMER or MetaCyc_GHQL_5245_MONOMER or MetaCyc_GHQL_5246_MONOMER or MetaCyc_GHQL_2969_MONOMER or MetaCyc_GHQL_119_MONOMER.
- H2O + a peptide with a leader sequence <-> a leader sequence + a peptide in the intracellular. MNXR61786_i (EC 3.4.21.89), encoded by MetaCyc_GHQL_3160_MONOMER.
- 5-L-glutamyl amino acid + a peptide <-> a (5-L-glutamyl)-L-peptide + an L-amino acid in the intracellular. MNXR61958_i (EC 2.3.2.2), encoded by MetaCyc_GHQL_2261_MONOMER or MetaCyc_GHQL_4947_MONOMER.
- L-ornithinium(1+) + a 2-oxocarboxylate <-> L-glutamic 5-semialdehyde zwitterion + an L-amino acid in the intracellular. L-Ornithine:2-oxo-acid aminotransferase (EC 2.6.1.13), encoded by MetaCyc_GHQL_3572_MONOMER.
- dipeptide <-> 2 an L-amino acid in the intracellular. MNXR61750_i (EC 3.4.13.19), encoded by MetaCyc_GHQL_849_MONOMER.
- H2O + a peptide <-> an L-amino acid + a peptide in the intracellular. MNXR61739_i (EC 3.4.11.1, 3.4.11.14, 3.4.11.16, 3.4.11.9, 3.4.16.5, 3.4.17.1, 3.4.17.18, 3.4.17.19), encoded by MetaCyc_GHQL_1894_MONOMER.
- H2O + oligopeptide <-> a peptide + dipeptide in the intracellular. MNXR61756_i (EC 3.4.14.2, 3.4.14.4, 3.4.15.1, 3.4.15.4, 3.4.15.5), encoded by MetaCyc_GHQL_5113_MONOMER.
- dipeptide <-> a small peptide in the intracellular. MNXR49443_i, encoded by MetaCyc_GHQL_514_MONOMER or MetaCyc_GHQL_2028_MONOMER or MetaCyc_GHQL_4733_MONOMER or MetaCyc_GHQL_5221_MONOMER.
- dipeptide <-> a peptide in the intracellular. MNXR61752_i (EC 3.4.14.1), encoded by MetaCyc_GHQL_514_MONOMER or MetaCyc_GHQL_2028_MONOMER or MetaCyc_GHQL_4733_MONOMER or MetaCyc_GHQL_5221_MONOMER.
- L-proline + a peptide <-> a L-prolyl peptide + H2O in the intracellular. MNXR61747_i (EC 3.4.11.5), encoded by MetaCyc_GHQL_4955_MONOMER.
- H2O + a O-sialoglycoprotein <-> a peptide in the intracellular. MNXR61809_i (EC 3.4.24.57), encoded by MetaCyc_GHQL_1223_MONOMER.
- 2 H(+) + an N-acylated amino acid + a peptide <-> an N-acylated peptide + H2O in the intracellular. MNXR61856_i (EC 3.4.19.1), encoded by MetaCyc_GHQL_5221_MONOMER.
- thioredoxin + ribonucleoside diphosphate <-> thioredoxin disulfide + H2O + 2'-deoxyribonucleoside diphosphate in the intracellular. 2'-Deoxyribonucleoside diphosphate:oxidized-thioredoxin 2'-oxidoreductase (EC 1.17.4.1), encoded by MetaCyc_GHQL_4003_MONOMER.
- thioredoxin <-> thioredoxin disulfide + 2 e(-) in the intracellular. MNXR64198_i, no gene assigned.
- 1-ammonio-1-deoxy-scyllo-inositol + 2-oxoglutaramate <-> L-glutamine zwitterion + 2D-2,3,5/4,6-pentahydroxycyclohexanone in the intracellular. MNXR36807_i (EC 2.6.1.50), no gene assigned.
- H(+) + 3D-3,5/4-trihydroxycyclohexane-1,2-dione + H2O <-> 2D-2,3,5/4,6-pentahydroxycyclohexanone in the intracellular. MNXR56795_i (EC 4.2.1.44), encoded by MetaCyc_GHQL_3381_MONOMER.
- H(+) + HSO(3)(-) <-> HSO(3)(-) in the intracellular. MNXR23192_i, no gene assigned.
- a cis-3-enoyl-CoA <-> a trans-2-enoyl-CoA in the intracellular. MNXR20332_i (EC 5.3.3.8), encoded by MetaCyc_GHQL_3581_MONOMER.
- isocitrate(3-) <-> citrate in the intracellular. citrate hydroxymutase (EC 4.2.1.3), encoded by Namu_2293 or Namu_3640.
- (2S)-2-isopropylmalate(2-) <-> (2R,3S)-3-isopropylmalate(2-) in the intracellular. 3-isopropylmalate dehydratase (EC 4.2.1.33), encoded by Namu_1478 or Namu_1479 or MetaCyc_GHQL_1497_MONOMER or MetaCyc_GHQL_1498_MONOMER.
- glycolaldehyde + 2-amino-6-(hydroxymethyl)-7,8-dihydropteridin-4-ol <-> 7,8-dihydromonapterin in the intracellular. MNXR62226_i (EC 4.1.2.25), encoded by MetaCyc_GHQL_866_MONOMER.
- 2,3-diketogulonate <-> 2-carboxy-L-xylonolactone in the intracellular. MNXR22398_i, no gene assigned.
- H2O + 2-carboxy-L-xylonolactone <-> H(+) + 2-carboxy-L-threo-pentonate in the intracellular. MNXR22399_i, no gene assigned.
- cyclic- 3,4-O-oxalyl-L-threonate <-> cyclic-2,3-O-oxalyl-L-threonate in the intracellular. MNXR22400_i, no gene assigned.
- H(+) + H2O + guanidine + (S)-1-pyrroline-5-carboxylate <-> H(+) + N(omega)-hydroxyarginine in the intracellular. MNXR9565_i (EC 1.14.11.34), no gene assigned.
- DNA combined with exogenous DNA to form a recombinational junction <-> resolution of recombinational junction formation of two intact strands in the intracellular. MNXR19655_i (EC 3.1.22.4), encoded by MetaCyc_GHQL_3325_MONOMER or MetaCyc_GHQL_3425_MONOMER.
- 4 H(+) + phthalate(2-) + 2,2'-disulfonyl azobenzene + 3-[(4-amino-6-chloro-1,3,5-triazin-2-yl)amino]benzenesulfonate <-> Reactive Blue 5 + hydrogen peroxide in the intracellular. MNXR21736_i (EC 1.11.1.19), encoded by MetaCyc_GHQL_4333_MONOMER or MetaCyc_GHQL_4950_MONOMER or MetaCyc_GHQL_5045_MONOMER.
- H2O + pheophytin b <-> H(+) + pheophorbide b + phytol in the intracellular. MNXR62662_i (EC 3.1.1.14), encoded by MetaCyc_GHQL_1638_MONOMER.
- H2O + a chlorophyll <-> phytol + a chlorophyllide in the intracellular. MNXR61904_i (EC 3.1.1.14), encoded by MetaCyc_GHQL_1638_MONOMER.
- H2O + pheophytin a <-> H(+) + phytol + Pheophorbide a in the intracellular. MNXR58010_i (EC 3.1.1.14), encoded by MetaCyc_GHQL_1638_MONOMER.
- a DNA containing 6-O-methylguanine + peptidyl-cysteine <-> DNA (without 6-O-methylguanine) + a protein-S-methyl-L-cysteine in the intracellular. MNXR61487_i (EC 2.1.1.63), encoded by MetaCyc_GHQL_811_MONOMER.
- H(+) + H2O + N-methylmyosmine <-> H(+) + pseudooxynicotine in the intracellular. MNXR62778_i, no gene assigned.
- H(+) + a kanamycin-3-phosphate + ADP <-> kanamycins + ATP in the intracellular. MNXR20475_i (EC 2.7.1.95), encoded by MetaCyc_GHQL_1681_MONOMER or MetaCyc_GHQL_1694_MONOMER or MetaCyc_GHQL_2170_MONOMER or MetaCyc_GHQL_2199_MONOMER or MetaCyc_GHQL_2506_MONOMER or MetaCyc_GHQL_2632_MONOMER or MetaCyc_GHQL_3121_MONOMER or MetaCyc_GHQL_3474_MONOMER.
- a protein with oxidized disulfide bonds <-> a protein with reduced sulfide groups in the intracellular. MNXR20312_i, encoded by MetaCyc_GHQL_909_MONOMER.
- a DNA containing a apyrimidinic site <-> a damaged DNA pyrimidine in the intracellular. MNXR24138_i (EC 4.2.99.18), encoded by MetaCyc_GHQL_2457_MONOMER or MetaCyc_GHQL_213_MONOMER or MetaCyc_GHQL_730_MONOMER.
- a 3'-terminal unsaturated sugar + a 5'-phosphopolynucleotide <-> a DNA containing abasic site in the intracellular. MNXR20028_i (EC 4.2.99.18), encoded by MetaCyc_GHQL_2457_MONOMER or MetaCyc_GHQL_213_MONOMER or MetaCyc_GHQL_730_MONOMER.
- trehalose-cis-keto-mono-mycolate + phosphate <-> 6-O-cis-keto-mycolyl-trehalose-6-phosphate + H2O in the intracellular. MNXR24435_i (EC 3.1.3.12), encoded by MetaCyc_GHQL_4954_MONOMER.
- H2O + 1D-myo-inositol 2-acetamido-2-deoxy-alpha-D-glucopyranoside 3-phosphate(2-) <-> 1D-myo-inositol 2-acetamido-2-deoxy-alpha-D-glucopyranoside + phosphate in the intracellular. MNXR21171_i (EC 3.1.3.25), no gene assigned.
- alpha,alpha'-trehalose 6-mycolate + phosphate <-> 6-O-mycolyl-trehalose-6-phosphate + H2O in the intracellular. MNXR24432_i (EC 3.1.3.12), encoded by MetaCyc_GHQL_4954_MONOMER.
- H(+) + AMP + cyclohexane-1-carboxyl-CoA + 2 phosphate <-> CoA + H2O + ATP + cyclohexanecarboxylate in the intracellular. MNXR62097_i, encoded by MetaCyc_GHQL_891_MONOMER.
- H(+) + serine zwitterion + phosphate <-> H(+) + O-phosphonatooxyserine(2-) + H2O in the intracellular. MNXR56429_i (EC 3.1.3.3), encoded by MetaCyc_GHQL_1709_MONOMER.
- trehalose-trans-keto-mono-mycolate + phosphate <-> 6-O-trans-keto-mycolyl-trehalose-6-phosphate + H2O in the intracellular. MNXR24436_i (EC 3.1.3.12), encoded by MetaCyc_GHQL_4954_MONOMER.
- H2O + aryl dialkyl phosphate <-> phenol + dialkyl phosphate in the intracellular. R03979 (EC 3.1.8.1), encoded by MetaCyc_GHQL_1542_MONOMER.
- H(+) + phenol + sulfate <-> aryl sulfate + H2O in the intracellular. aryl-sulfate sulfohydrolase (EC 3.1.6.1), encoded by MetaCyc_GHQL_5310_MONOMER.
- H(+) + ADP + a protein-L-tyrosine phosphate <-> ATP + a [protein]-L-tyrosine in the intracellular. MNXR19561_i (EC 2.7.10.1, 2.7.10.2), encoded by MetaCyc_GHQL_4484_MONOMER or MetaCyc_GHQL_5286_MONOMER.
- H2O + a protein-L-tyrosine phosphate <-> a [protein]-L-tyrosine + phosphate in the intracellular. MNXR20666_i (EC 3.1.3.48), encoded by MetaCyc_GHQL_2379_MONOMER or MetaCyc_GHQL_3156_MONOMER or MetaCyc_GHQL_3306_MONOMER or MetaCyc_GHQL_3412_MONOMER or MetaCyc_GHQL_4169_MONOMER.
- trehalose-cis-methoxy-mono-mycolate + phosphate <-> 6-O-cis-methoxy-mycolyl-trehalose-6-phosphate + H2O in the intracellular. MNXR24433_i (EC 3.1.3.12), encoded by MetaCyc_GHQL_4954_MONOMER.
- amino-parathion: C10H16NO3PS + H2O <-> H(+) + diethylthiophosphate + 4-aminophenol in the intracellular. AMINOPARATHION-PHOSPHATASE-RXN, encoded by MetaCyc_GHQL_1542_MONOMER.
- trehalose-trans-methoxy-mono-mycolate + phosphate <-> 6-O-trans-methoxy-mycolyl-trehalose-6-phosphate + H2O in the intracellular. MNXR24434_i (EC 3.1.3.12), encoded by MetaCyc_GHQL_4954_MONOMER.
- H2O + N(omega),N(omega)-dimethyl-L-arginine <-> L-citrulline zwitterion + dimethylaminium in the intracellular. Nomega,Nomega'-dimethyl-L-arginine dimethylamidohydrolase (EC 3.5.3.18), encoded by MetaCyc_GHQL_1677_MONOMER.
- H2O + parathion-methyl <-> 2 H(+) + dimethylthiophosphate + 4-nitrophenolate in the intracellular. MNXR23433_i (EC 3.1.8.1), encoded by MetaCyc_GHQL_1542_MONOMER.
- starch + H2O <-> a large-branched glucan in the intracellular. MNXR22478_i (EC 3.2.1.1), encoded by MetaCyc_GHQL_1711_MONOMER or MetaCyc_GHQL_3010_MONOMER or MetaCyc_GHQL_3205_MONOMER or MetaCyc_GHQL_3331_MONOMER or MetaCyc_GHQL_4058_MONOMER or MetaCyc_GHQL_4720_MONOMER or MetaCyc_GHQL_4965_MONOMER or MetaCyc_GHQL_5307_MONOMER or MetaCyc_GHQL_5234_MONOMER.
- 1-pyrroline + H2O <-> 4-ammoniobutanal in the intracellular. R07408 (EC 1.4.3.10, 1.5.99.6, 2.6.1.82), no gene assigned.
- H2O + cutins <-> a cutin monomer in the intracellular. cutin hydrolase (EC 3.1.1.74), encoded by MetaCyc_GHQL_1534_MONOMER.
- AMP + RNase II substrate with no poly-A tail <-> RNase II poly-A substrate mRNA in the intracellular. MNXR24324_i (EC 3.1.13.1), encoded by MetaCyc_GHQL_1312_MONOMER or MetaCyc_GHQL_3297_MONOMER.
- H2O + peptidoglycan D-alanyl-DAP crosslink <-> peptidoglycan tetrapeptide, glycan chain 1 + peptidoglycan tetrapeptide, glycan chain 2 in the intracellular. MNXR49853_i (EC 3.4.-.-), encoded by MetaCyc_GHQL_859_MONOMER.
- H2O + linustatin <-> beta-D-glucose + linamarin in the intracellular. MNXR63103_i (EC 3.2.1.21), encoded by MetaCyc_GHQL_191_MONOMER.
- H2O + (R)-4-hydroxymandelonitrile beta-D-glucoside <-> beta-D-glucose + hydrogen cyanide + 4-hydroxybenzaldehyde in the intracellular. MNXR63102_i (EC 3.2.1.21), encoded by MetaCyc_GHQL_191_MONOMER.
- 2 beta-D-glucose <-> beta-cellobiose + H2O in the intracellular. cellobiose glucohydrolase (EC 3.2.1.108, 3.2.1.21, 3.2.1.74), encoded by MetaCyc_GHQL_191_MONOMER.
- beta-D-glucose + a non glucosylated glucose acceptor <-> beta-D-glucoside + H2O in the intracellular. MNXR49061_i (EC 3.2.1.21), encoded by MetaCyc_GHQL_191_MONOMER.
- H2O + cis-beta-D-glucosyl-2-hydroxycinnamate <-> beta-D-glucose + cis-2-coumarate in the intracellular. MNXR23025_i (EC 3.2.1.21), encoded by MetaCyc_GHQL_191_MONOMER.
- H2O + neolinustatin <-> beta-D-glucose + lotaustralin in the intracellular. MNXR63104_i (EC 3.2.1.21), encoded by MetaCyc_GHQL_191_MONOMER.
- beta-D-glucose + alpha-D-xylose <-> isoprimeverose + H2O in the intracellular. MNXR22119_i (EC 3.2.1.177), encoded by MetaCyc_GHQL_190_MONOMER.
- actinorhodin intermediate <-> 2 Dihydrokalafungin in the intracellular. MNXR63995_i, no gene assigned.
- octaketide <-> a (1'-hydroxy-3',5'-dioxo-2'-(3''-oxobutanoyl)cyclohexyl)-3,5-dioxohexanethioate-[PKS-acp] in the intracellular. MNXR63993_i (EC 2.3.1.-), no gene assigned.
- aldehydo-D-xylose <-> D-xylulose in the intracellular. MNXR32942_i (EC 5.3.1.5), encoded by MetaCyc_GHQL_62_MONOMER or MetaCyc_GHQL_805_MONOMER or MetaCyc_GHQL_1555_MONOMER or MetaCyc_GHQL_3837_MONOMER or MetaCyc_GHQL_4121_MONOMER or MetaCyc_GHQL_4124_MONOMER or MetaCyc_GHQL_4967_MONOMER or MetaCyc_GHQL_184_MONOMER.
- H(+) + D-xylulose 5-phosphate(2-) + ADP <-> ATP + D-xylulose in the intracellular. MNXR5372_i (EC 2.7.1.17), encoded by MetaCyc_GHQL_1442_MONOMER.
- CDP-D-glucose(2-) <-> CDP-N-methyl-L-glucosamine in the intracellular. MNXR23827_i, no gene assigned.
- H(+) + CDP + dihydrostreptomycin 6-phosphate(1+) <-> CDP-N-methyl-L-glucosamine + O-(1->4)-alpha-L-dihydrostreptosylstreptidine 6-phosphate zwitterion in the intracellular. MNXR63753_i, no gene assigned.
- 2 H(+) + streptomycin 6-phosphate(1+) <-> dihydrostreptomycin 6-phosphate(1+) in the intracellular. MNXR23829_i, no gene assigned.
- 2 H2O + 2 a phenoxyl radical of a phenolic donor <-> a phenolic donor + hydrogen peroxide in the intracellular. MNXR20621_i (EC 1.11.1.7), encoded by MetaCyc_GHQL_4270_MONOMER.
- ATP + cob(I)yrinate a,c-diamide <-> adenosylcob(III)yrinate a,c-diamide + triphosphate(4-) in the intracellular. MNXR62102_i (EC 2.5.1.17), encoded by MetaCyc_GHQL_2160_MONOMER or MetaCyc_GHQL_163_MONOMER.
- H2O + phenoxy radical VI <-> phenoxy radical VIII + hydrogen peroxide in the intracellular. MNXR21219_i (EC 1.11.2.-), encoded by MetaCyc_GHQL_4270_MONOMER.
- H2O + phenoxy radical VI <-> 2 H(+) + phenoxy radical VII + hydrogen peroxide in the intracellular. MNXR21218_i (EC 1.11.2.-), encoded by MetaCyc_GHQL_4270_MONOMER.
- H(+) + CoA + 3-hydroxy-2-isobutyrate <-> 3-hydroxy-2-methylpropanoyl-CoA(4-) + H2O in the intracellular. 3-Hydroxy-2-methylpropanoyl-CoA hydrolase (EC 3.1.2.4), encoded by MetaCyc_GHQL_818_MONOMER.
- H2O + methylacrylyl-CoA <-> 3-hydroxy-2-methylpropanoyl-CoA(4-) in the intracellular. MNXR62029_i (EC 4.2.1.17), encoded by MetaCyc_GHQL_818_MONOMER or MetaCyc_GHQL_888_MONOMER or MetaCyc_GHQL_894_MONOMER or MetaCyc_GHQL_2180_MONOMER or MetaCyc_GHQL_2321_MONOMER or MetaCyc_GHQL_2515_MONOMER or MetaCyc_GHQL_4912_MONOMER or MetaCyc_GHQL_4143_MONOMER.
- beta-D-galactose <-> alpha-D-galactose in the intracellular. MNXR8754_i (EC 5.1.3.3, 5.1.3.-), encoded by MetaCyc_GHQL_4470_MONOMER or MetaCyc_GHQL_4859_MONOMER.
- H(+) + alpha-D-galactose 1-phosphate(2-) + ADP <-> ATP + alpha-D-galactose in the intracellular. MNXR20373_i (EC 2.7.1.6), encoded by MetaCyc_GHQL_1790_MONOMER.
- H2O + N-(6-aminohexanoyl)-6-aminohexanoic acid zwitterion <-> 2 6-aminohexanoic acid zwitterion in the intracellular. N-(6-aminohexanoyl)-6-aminohexanoate amidohydrolase (EC 3.5.1.46), encoded by MetaCyc_GHQL_664_MONOMER or MetaCyc_GHQL_4993_MONOMER.
- S-methyl-5-thio-D-ribulose 1-phosphate(2-) <-> 1-methylthio-xylulose 5-phosphate: C6H11O7PS in the intracellular. RXN-14006, no gene assigned.
- peptidylproline (ω = 180) <-> peptidylproline (ω = 0) in the intracellular. MNXR49336_i (EC 5.2.1.8), encoded by MetaCyc_GHQL_1702_MONOMER or MetaCyc_GHQL_3387_MONOMER or MetaCyc_GHQL_4288_MONOMER or MetaCyc_GHQL_70_MONOMER.
- (S)-methylmalonyl-CoA <-> (R)-methylmalonyl-CoA in the intracellular. MNXR62032_i (EC 5.1.99.1), encoded by MetaCyc_GHQL_3133_MONOMER.
- ATP + double-stranded DNA <-> a negatively supercoiled DNA + ADP + phosphate in the intracellular. MNXR61838_i (EC 5.99.1.3), encoded by MetaCyc_GHQL_7_MONOMER or MetaCyc_GHQL_8_MONOMER.
- a negatively supercoiled DNA <-> a relaxed DNA in the intracellular. MNXR20040_i (EC 5.99.1.2), encoded by MetaCyc_GHQL_748_MONOMER.
- cleaved repressor LexA <-> repressor LexA in the intracellular. MNXR19906_i (EC 3.4.21.88), encoded by MetaCyc_GHQL_4006_MONOMER.
- ADP + single-stranded DNA + phosphate <-> a supercoiled duplex DNA + ATP in the intracellular. MNXR63871_i, encoded by MetaCyc_GHQL_601_MONOMER or MetaCyc_GHQL_1276_MONOMER or MetaCyc_GHQL_1604_MONOMER or MetaCyc_GHQL_1901_MONOMER or MetaCyc_GHQL_2173_MONOMER or MetaCyc_GHQL_2174_MONOMER or MetaCyc_GHQL_2751_MONOMER or MetaCyc_GHQL_5404_MONOMER.
- H2O + 3-trans,5-cis-tetradecadienoyl-CoA <-> H(+) + CoA + 3-trans,5-cis-tetradecadienoate in the intracellular. MNXR63918_i (EC 3.1.2.-), encoded by MetaCyc_GHQL_3098_MONOMER.
- cellodextrin <-> cellulose + H2O in the intracellular. MNXR49662_i (EC 3.2.1.4), encoded by MetaCyc_GHQL_393_MONOMER or MetaCyc_GHQL_517_MONOMER or MetaCyc_GHQL_582_MONOMER or MetaCyc_GHQL_901_MONOMER or MetaCyc_GHQL_904_MONOMER or MetaCyc_GHQL_1734_MONOMER or MetaCyc_GHQL_1792_MONOMER or MetaCyc_GHQL_1793_MONOMER or MetaCyc_GHQL_1798_MONOMER or MetaCyc_GHQL_1869_MONOMER or MetaCyc_GHQL_2064_MONOMER or MetaCyc_GHQL_2315_MONOMER or MetaCyc_GHQL_3308_MONOMER or MetaCyc_GHQL_3877_MONOMER or MetaCyc_GHQL_3928_MONOMER or MetaCyc_GHQL_4796_MONOMER.
- an AP(apurinic or apyrimidinic) site created by glycosylic bond cleavage <-> a damaged DNA (purine or pyrimidine) in the intracellular. MNXR24139_i (EC 3.2.2.23), encoded by MetaCyc_GHQL_1911_MONOMER or MetaCyc_GHQL_2446_MONOMER.
- a DNA segment <-> a DNA segment in reverse orientation in the intracellular. MNXR24194_i (EC 5.99.1.-), encoded by MetaCyc_GHQL_3007_MONOMER.
- (6R)-5,10-methenyltetrahydrofolate + ADP + phosphate <-> (6S)-5-formyltetrahydrofolate(2-) + ATP in the intracellular. MNXR2316_i (EC 6.3.3.2), encoded by MetaCyc_GHQL_4681_MONOMER.
- H2O + xylan <-> alpha-D-xylose in the intracellular. MNXR37949_i (EC 3.2.1.177), encoded by MetaCyc_GHQL_190_MONOMER.
- H(+) + N-acetyl-D-glucosamine 6-phosphate + ADP <-> N-acetyl-beta-D-glucosamine + ATP in the intracellular. MNXR20567_i (EC 2.7.1.59), no gene assigned.
- H(+) + GMP(3-) + adenosylcobalamin 5'-phosphate <-> adenosylcobinamide-GDP + alpha-ribazole 5'-phosphate(2-) in the intracellular. MNXR11325_i (EC 2.7.8.26), encoded by MetaCyc_GHQL_169_MONOMER.
- double-stranded DNA <-> a 5'-phosphooligonucleotide in the intracellular. MNXR63859_i (EC 3.1.11.5), encoded by MetaCyc_GHQL_2801_MONOMER or MetaCyc_GHQL_3933_MONOMER or MetaCyc_GHQL_3934_MONOMER or MetaCyc_GHQL_3935_MONOMER.
- cyclobutadipyrimidine <-> DNA-Adjacent-Pyrimidines in the intracellular. MNXR61929_i (EC 4.1.99.3), encoded by MetaCyc_GHQL_4742_MONOMER.
- H2O + salicyl-6-hydroxy-2-cyclohexene-on-oyl <-> H(+) + salicyl alcohol + 6-hydroxy-2-cyclohexen-one-carboxylate in the intracellular. MNXR22021_i (EC 3.1.1.1), encoded by MetaCyc_GHQL_2005_MONOMER or MetaCyc_GHQL_2037_MONOMER or MetaCyc_GHQL_2050_MONOMER.
- H2O + benzyl-6-hydroxy-2-cyclohexene-on-oyl <-> H(+) + benzyl alcohol + 6-hydroxy-2-cyclohexen-one-carboxylate in the intracellular. MNXR22022_i (EC 3.1.1.1), encoded by MetaCyc_GHQL_2005_MONOMER or MetaCyc_GHQL_2037_MONOMER or MetaCyc_GHQL_2050_MONOMER.
- an insertion sequence element IS30 <-> an insertion sequence IS30 with integrated transposon in the intracellular. MNXR24206_i (EC 2.7.7.-), encoded by MetaCyc_GHQL_2566_MONOMER or MetaCyc_GHQL_2628_MONOMER or MetaCyc_GHQL_2683_MONOMER.
- 3-methyladenine + a DNA containing a purinic site <-> a DNA with alkylated adenine + H2O in the intracellular. MNXR24216_i (EC 3.2.2.20), encoded by MetaCyc_GHQL_2178_MONOMER.
- a tRNA pseudouridine38-40 <-> a tRNA uridine38-40 in the intracellular. MNXR48354_i (EC 5.4.99.12), encoded by MetaCyc_GHQL_2243_MONOMER or MetaCyc_GHQL_1193_MONOMER.
- H2O + Asn-tRNA(Asn) <-> 2 H(+) + L-asparagine zwitterion + tRNA(Asn) in the intracellular. MNXR62606_i (EC 3.1.1.29), encoded by MetaCyc_GHQL_4586_MONOMER.
- H2O + N-substituted aminoacyl-tRNA <-> an N-substituted amino acid + polynucleotide in the intracellular. MNXR61873_i (EC 3.1.1.29), encoded by MetaCyc_GHQL_4586_MONOMER.
- H2O + adenosylcobalamin 5'-phosphate <-> adenosylcobalamin + phosphate in the intracellular. MNXR9339_i (EC 3.1.3.73), no gene assigned.
- a D-5-monosubstituted hydantoin <-> an L-5-monosubstituted hydantoin in the intracellular. D-5-monosubstituted-hydantoin racemase (EC 5.1.99.5), encoded by MetaCyc_GHQL_1838_MONOMER.
- L-5-benzyl-hydantoin <-> D-5-benzyl-hydantoin in the intracellular. MNXR63743_i, encoded by MetaCyc_GHQL_1838_MONOMER.
- a cis-Δ3-decenoyl-[acp] <-> a trans-Δ2-decenoyl-[acp] in the intracellular. MNXR20037_i (EC 5.3.3.14), no gene assigned.
- N(6)-acetyl-L-lysine zwitterion + a deacetylated histone <-> an acetylated histone in the intracellular. MNXR19964_i (EC 3.5.1.98), encoded by MetaCyc_GHQL_3815_MONOMER.
- beta-lactam + H2O <-> a substituted β-amino acid in the intracellular. beta-Lactamhydrolase (EC 3.5.2.6), encoded by MetaCyc_GHQL_121_MONOMER or MetaCyc_GHQL_281_MONOMER or MetaCyc_GHQL_379_MONOMER or MetaCyc_GHQL_829_MONOMER or MetaCyc_GHQL_2345_MONOMER or MetaCyc_GHQL_2346_MONOMER or MetaCyc_GHQL_2679_MONOMER or MetaCyc_GHQL_3243_MONOMER or MetaCyc_GHQL_3293_MONOMER or MetaCyc_GHQL_3491_MONOMER or MetaCyc_GHQL_4582_MONOMER or MetaCyc_GHQL_4619_MONOMER or MetaCyc_GHQL_4694_MONOMER or MetaCyc_GHQL_5120_MONOMER.
- single-stranded DNA <-> a short RNA Segment in the intracellular. MNXR63873_i (EC 2.7.7.-), encoded by MetaCyc_GHQL_560_MONOMER or MetaCyc_GHQL_836_MONOMER or MetaCyc_GHQL_1959_MONOMER.
- beta-D-Glucan <-> a β-D-glucan with a C3-substituted glucose in the intracellular. MNXR61716_i (EC 3.2.1.6), encoded by MetaCyc_GHQL_1861_MONOMER.
- H2O + folate <-> 4-\{[(2-amino-4-hydroxypteridin-6-yl)methyl]amino\}benzoate + glutamate(1-) in the intracellular. MNXR12826_i (EC 3.4.17.11), encoded by MetaCyc_GHQL_949_MONOMER.
- (S)-4,5-dihydroxypentane-2,3-dione <-> (2S,4S)-2-methyl-2,4-dihydroxydihydrofuran-3-one in the intracellular. MNXR20792_i, no gene assigned.
- H2O + (2S,4S)-2-methyl-2,4-dihydroxydihydrofuran-3-one <-> (2S,4S)-2-methyl-2,3,3,4-tetrahydroxytetrahydrofuran in the intracellular. MNXR20794_i, no gene assigned.
- H(+) + picolinate + H2O <-> 2-aminomuconic 6-semialdehyde in the intracellular. MNXR56106_i, no gene assigned.
- (S)-4,5-dihydroxypentane-2,3-dione <-> (2R,4S)-2-methyl-2,4-dihydroxydihydrofuran-3-one in the intracellular. MNXR62124_i, no gene assigned.
- H2O + (2R,4S)-2-methyl-2,4-dihydroxydihydrofuran-3-one <-> (2R,4S)-2-methyltetrahydrofuran-2,3,3,4-tetrol in the intracellular. MNXR62125_i, no gene assigned.
- 2-Hydroxy-2,4-pentadienoate <-> (3Z)-2-oxopent-3-enoate in the intracellular. MNXR63002_i, no gene assigned.
- H2O + chitin <-> chitodextrin in the intracellular. MNXR61689_i (EC 3.2.1.14), encoded by MetaCyc_GHQL_3237_MONOMER.
- H2O + chitodextrin <-> N,N'-diacetylchitobiose in the intracellular. MNXR62643_i (EC 3.2.1.14), encoded by MetaCyc_GHQL_3237_MONOMER.
- H2O + chitodextrin <-> beta-D-GlcpNAc-(1->4)-beta-D-GlcpNAc-(1->4)-beta-D-GlcpNAc in the intracellular. MNXR62644_i (EC 3.2.1.14), encoded by MetaCyc_GHQL_3237_MONOMER.
- 3-trans,5-cis-tetradecadienoyl-CoA <-> 2-trans,5-cis-tetradecadienoyl-CoA in the intracellular. MNXR63919_i, no gene assigned.
- H2O + 2-trans,5-cis-tetradecadienoyl-CoA <-> 3-hydroxy-5-cis-tetradecenoyl-CoA in the intracellular. MNXR24269_i, encoded by MetaCyc_GHQL_818_MONOMER or MetaCyc_GHQL_888_MONOMER or MetaCyc_GHQL_894_MONOMER or MetaCyc_GHQL_2180_MONOMER or MetaCyc_GHQL_2321_MONOMER or MetaCyc_GHQL_2515_MONOMER or MetaCyc_GHQL_4912_MONOMER.
- glycine + L-tyrosine zwitterion + L-aspartate(1-) + L-lysinium(1+) + L-threonine zwitterion + L-isoleucine zwitterion + L-leucine zwitterion + L-valine zwitterion + L-argininium(1+) + L-asparagine zwitterion + glutamate(1-) + L-glutamine zwitterion + L-proline + L-histidine zwitterion + L-alanine zwitterion + L-serine + L-cysteine zwitterion + L-methionine zwitterion + L-phenylalanine + L-tryptophan zwitterion + AMP + GMP(3-) + CMP + UMP(2-) + dAMP + dGMP(2-) + dCMP(2-) + dTMP + glycogen + ATP -> ADP + phosphate + biomass in the biomass. BIOMASS_REACTION, no gene assigned.
- polypeptide <-> 2 polypeptide in the intracellular. MNXR19827_i (EC 3.4.11.-, 3.4.11.2, 3.4.21.-), encoded by MetaCyc_GHQL_1853_MONOMER.
- 6-O-phosphono-D-glucono-1,5-lactone + a reduced cofactor F420 <-> beta-D-glucose 6-phosphate(2-) + an oxidized factor F420 in the intracellular. MNXR21362_i (EC 1.1.98.2), encoded by MetaCyc_GHQL_2288_MONOMER.
- H(+) + an oxidized factor F420 + 5,10-methylenetetrahydromethanopterin(3-) <-> a reduced cofactor F420 + 5,10-(methanylylidene)tetrahydromethanopterin(2-) in the intracellular. MNXR19297_i (EC 1.5.99.9), no gene assigned.
- 5-methyl-5,6,7,8-tetrahydromethanopterin + an oxidized factor F420 <-> a reduced cofactor F420 + 5,10-methylenetetrahydromethanopterin(3-) in the intracellular. MNXR20547_i (EC 1.5.99.11), encoded by MetaCyc_GHQL_982_MONOMER.
- hydrogen peroxide + 2 Betanidin <-> betanidin quinone + 2 H2O + Betanidin in the intracellular. MNXR63593_i (EC 1.11.1.7), encoded by MetaCyc_GHQL_4270_MONOMER.
- H(+) + isobutyryl-CoA + FAD <-> H(+) + FADH2 + methylacrylyl-CoA in the intracellular. MNXR62024_i (EC 1.3.8.-), encoded by MetaCyc_GHQL_893_MONOMER.
- ATP + long chain polyphosphate <-> long chain polyphosphate + ADP in the intracellular. MNXR20651_i (EC 2.7.4.1), encoded by MetaCyc_GHQL_1501_MONOMER.
- H2O + a phosphoprotein <-> protein polypeptide chain + phosphate in the intracellular. Phosphoprotein phosphohydrolase (EC 3.1.3.16), encoded by MetaCyc_GHQL_3156_MONOMER or MetaCyc_GHQL_4169_MONOMER or MetaCyc_GHQL_83_MONOMER or MetaCyc_GHQL_1342_MONOMER.
- ATP + protein polypeptide chain <-> a phosphoprotein + ADP in the intracellular. ATP:protein phosphotransferase (EC 2.7.1.13, 2.7.11.1, 2.7.11.10, 2.7.11.11, 2.7.11.12, 2.7.11.13, 2.7.11.17, 2.7.11.21, 2.7.11.22, 2.7.11.24, 2.7.11.25, 2.7.11.30, 2.7.11.8, 2.7.11.9, 2.7.12.1, 2.7.12.2), encoded by MetaCyc_GHQL_80_MONOMER or MetaCyc_GHQL_149_MONOMER or MetaCyc_GHQL_367_MONOMER or MetaCyc_GHQL_1322_MONOMER or MetaCyc_GHQL_1344_MONOMER or MetaCyc_GHQL_1371_MONOMER or MetaCyc_GHQL_1411_MONOMER or MetaCyc_GHQL_1412_MONOMER or MetaCyc_GHQL_1949_MONOMER or MetaCyc_GHQL_2504_MONOMER or MetaCyc_GHQL_3450_MONOMER or MetaCyc_GHQL_4537_MONOMER or MetaCyc_GHQL_5053_MONOMER or MetaCyc_GHQL_5115_MONOMER.